Starch and sucrose metabolism in Azospirillum sp. 47_25
Subsystem of 1896971.0 (lanl/friendlyNets), a genome-scale metabolic model of Azospirillum sp. 47_25. It holds 4 reactions and 2 genes.
The model file names no subsystems; reactions are grouped by the subsystem or pathway that their identifiers have in BiGG, VMH, KEGG or MetaCyc, so a group may be only a fragment of its pathway.

1. Maltose:phosphate 1-beta-D-glucosyltransferase, EC 2.4.1.8
   Phosphate + Maltose <=> beta-D-Glucose 1-phosphate + D-Glucose  (cytosol)
   Genes: OLA80659.1

2. Amylomaltase (maltotetraose), EC 2.4.1.25, 2.4.1.8, 3.2.1.20
   Maltose + Maltotetraose <=> D-Glucose + Maltopentaose  (cytosol)
   Genes: OLA80155.1

3. Amylomaltase (maltopentaose), EC 2.4.1.25, 2.4.1.8, 3.2.1.20
   Maltose + Maltopentaose <=> Maltohexaose + D-Glucose  (cytosol)
   Genes: OLA80155.1

4. Amylomaltase (maltotriose), EC 2.4.1.25, 2.4.1.8, 3.2.1.20
   Amylotriose + Maltose <=> D-Glucose + Maltotetraose  (cytosol)
   Genes: OLA80155.1

Genes: OLA80155.1, OLA80659.1